Lactobacillus collinoides DSM 20515 = JCM 1123 (Tjmoutinho/Lactobacillus): Reactions with no subsystem (part 2 of 2)
Organism: Secundilactobacillus collinoides DSM 20515 = JCM 1123
304 reactions and 357 genes.

155. rxn06760, EC 3.2.1.18
   Neu5Ac + GM1 <=> H2O + GD1a  (cytosol)
   Genes: 1423733_._3_._peg_._1146 or 1423733_._3_._peg_._2026 or 1423733_._3_._peg_._2027 or 1423733_._3_._peg_._2028

156. rxn03185, EC 2.4.99.8
   CMP-N-acetylneuraminate + GD1a <=> CMP + H+ + GT1b  (cytosol)
   Genes: 1423733_._3_._peg_._46

157. rxn06759, EC 2.4.99.8
   CMP-N-acetylneuraminate + GM1 <=> CMP + H+ + GD1b  (cytosol)
   Genes: 1423733_._3_._peg_._46

158. ATP:nucleoside-phosphate phosphotransferase, EC 2.7.4.4
   ATP + Nucleoside phosphate <=> ADP + NDP  (cytosol)
   Genes: 1423733_._3_._peg_._2104 or 1423733_._3_._peg_._54 or 1423733_._3_._peg_._55 or 1423733_._3_._peg_._56 or 1423733_._3_._peg_._57

159. diacylglycerol kinase (n-C14:1), EC 2.7.1.107
   ATP + 1,2-Diacyl-sn-glycerol ditetradec-7-enoyl <=> ADP + 1,2-ditetradec-7-enoyl-sn-glycerol 3-phosphate  (cytosol)
   Genes: 1423733_._3_._peg_._3791

160. CDP-diacylglycerol synthetase (n-C14:1), EC 2.7.7.41
   CTP + 1,2-ditetradec-7-enoyl-sn-glycerol 3-phosphate <=> PPi + H+ + CDP-1,2-ditetradec-7-enoylglycerol  (cytosol)
   Genes: 1423733_._3_._peg_._3593 or 1423733_._3_._peg_._3594

161. NADH dehydrogenase (menaquinone-8 & 0 protons), EC 1.6.5.3
   NADH + H+ + Menaquinone 8 => NAD + Menaquinol 8  (cytosol)
   Genes: 1423733_._3_._peg_._683

162. quinone reductase, EC 1.6.5.2, 1.6.5.3
   NADH + H+ + 2-Demethylmenaquinone 8 <=> NAD + 2-Demethylmenaquinol 8  (cytosol)
   Genes: 1423733_._3_._peg_._683

163. rxn02687, EC 1.1.1.379, 1.2.1.-
   NAD + (R)-Mandelate <=> NADH + H+ + Benzoylformate  (cytosol)
   Genes: 1423733_._3_._peg_._961

164. ATP:sedoheptulose 1-phosphotransferase, EC 2.7.1.3
   ATP + Volemulose <=> ADP + Sedoheptulose 1-phosphate  (cytosol)
   Genes: 1423733_._3_._peg_._2130 or 1423733_._3_._peg_._2131

165. reduced-riboflavin:NAD+ oxidoreductase, EC 1.5.1.30, 1.5.1.41
   NADH + 2 H+ + Riboflavin <=> NAD + Reduced riboflavin  (cytosol)
   Genes: 1423733_._3_._peg_._3061 or 1423733_._3_._peg_._3062 or 1423733_._3_._peg_._42

166. 2-Acetolactate carboxy-lyase, EC 4.1.1.5
   H+ + ALCTT => CO2 + ACTN  (cytosol)
   Genes: 1423733_._3_._peg_._2672 or 1423733_._3_._peg_._2721

167. NAD kinase (dTTP), EC 2.7.1.23
   NAD + TTP <=> NADP + H+ + dTDP  (cytosol)
   Genes: 1423733_._3_._peg_._1874

168. methionyl aminopeptidase
   H2O + gly-pro-L => Glycine + L-Proline  (cytosol)
   Genes: (1423733_._3_._peg_._1031 or 1423733_._3_._peg_._1032 or 1423733_._3_._peg_._611) or 1423733_._3_._peg_._37

169. FACOAL150(anteiso), EC 6.2.1.3
   ATP + CoA + fa4 => PPi + AMP + fa4coa  (cytosol)
   Genes: 1423733_._3_._peg_._2283

170. lactate oxidation, EC 1.1.2.3
   L-Lactate + Ubiquinone-8 => Pyruvate + Ubiquinol-8  (cytosol)
   Genes: 1423733_._3_._peg_._2457 or 1423733_._3_._peg_._3135 or 1423733_._3_._peg_._710 or 1423733_._3_._peg_._745 or 1423733_._3_._peg_._746

171. 2-Acetolactate pyruvate-lyase (carboxylating), EC 2.2.1.6
   TPP + ALCTT <=> Pyruvate + 2-Hydroxyethyl-ThPP  (cytosol)
   Genes: 1423733_._3_._peg_._501 or (1423733_._3_._peg_._2673 or 1423733_._3_._peg_._2674)

172. (S)-2-Aceto-2-hydroxybutanoate pyruvate-lyase (carboxylating), EC 2.2.1.6
   2-Oxobutyrate + 2-Hydroxyethyl-ThPP <=> TPP + 2-Aceto-2-hydroxybutanoate  (cytosol)
   Genes: 1423733_._3_._peg_._501

173. isopentadecanoyl-Diacylglycerol kinase, EC 2.7.1.107
   ATP + 1,2-Diisopentadecanoyl-sn-glycerol <=> ADP + 1,2-diisopentadecanoyl-sn-glycerol 3-phosphate  (cytosol)
   Genes: 1423733_._3_._peg_._3791

174. isopentadecanoyl-phosphatidate cytidylyltransferase, EC 2.7.7.41
   CTP + 1,2-diisopentadecanoyl-sn-glycerol 3-phosphate <=> PPi + H+ + CDP-1,2-diisopentadecanoylglycerol  (cytosol)
   Genes: 1423733_._3_._peg_._3593 or 1423733_._3_._peg_._3594

175. Biuret amidohydrolase, EC 3.5.1.84
   H2O + H+ + Biuret <=> CO2 + NH3 + Urea  (cytosol)
   Genes: 1423733_._3_._peg_._1958 or 1423733_._3_._peg_._3331

176. D-ribose aldose-ketose-isomerase, EC 5.3.1.20
   D-Ribose <=> D-Ribulose  (cytosol)
   Genes: 1423733_._3_._peg_._836

177. diacylglycerol kinase (n-C18:1), EC 2.7.1.107
   ATP + 1,2-Diacyl-sn-glycerol dioctadec-11-enoyl <=> ADP + 1,2-dioctadec-11-enoyl-sn-glycerol 3-phosphate  (cytosol)
   Genes: 1423733_._3_._peg_._3791

178. CDP-diacylglycerol synthetase (n-C18:1), EC 2.7.7.41
   CTP + 1,2-dioctadec-11-enoyl-sn-glycerol 3-phosphate <=> PPi + H+ + CDP-1,2-dioctadec-11-enoylglycerol  (cytosol)
   Genes: 1423733_._3_._peg_._3593 or 1423733_._3_._peg_._3594

179. diacylglycerol kinase (n-C16:0), EC 2.7.1.107
   ATP + 1,2-Diacyl-sn-glycerol dihexadecanoyl <=> ADP + 1,2-dihexadecanoyl-sn-glycerol 3-phosphate  (cytosol)
   Genes: 1423733_._3_._peg_._3791

180. CDP-diacylglycerol synthetase (n-C16:0), EC 2.7.7.41
   CTP + 1,2-dihexadecanoyl-sn-glycerol 3-phosphate <=> PPi + H+ + CDP-1,2-dihexadecanoylglycerol  (cytosol)
   Genes: 1423733_._3_._peg_._3593 or 1423733_._3_._peg_._3594

181. 14-methyl-trans-pentadec-2-enoyl-ACP:NAD+ oxidoreductase (A-specific), EC 1.3.1.0
   NADH + H+ + 14-methyl-trans-pentadec-2-enoyl-ACP => NAD + 14-methyl-pentadecanoyl-ACP  (cytosol)
   Genes: 1423733_._3_._peg_._3679

182. Undecaprenyl-diphospho-N-acetylmuramoyl-(N-acetylglucosamine)-, EC 6.3.1.2
   ATP + NH3 + Undecaprenyl-diphospho-N-acetylmuramoyl-(N-acetylglucosamine)-L-alanyl-D-glutamyl-L-lysyl-D-alanyl-D-alanine => ADP + Phosphate + H+ + Undecaprenyl-diphospho-N-acetylmuramoyl-(N-acetylglucosamine)-L-alanyl-D-glutaminyl-L-lysyl-D-alanyl-D-alanine  (cytosol)
   Genes: 1423733_._3_._peg_._5 or 1423733_._3_._peg_._6

183. 10-methyl-trans-undec-2-enoyl-ACP:NAD+ oxidoreductase (A-specific), EC 1.3.1.0
   NADH + H+ + 10-methyl-trans-undec-2-enoyl-ACP => NAD + 10-methyl-undecanoyl-ACP  (cytosol)
   Genes: 1423733_._3_._peg_._3679

184. 10-methyl-undecanoyl-ACP:malonyl-[acyl-carrier-protein] C-acyltransferase (decarboxylating), EC 2.3.1.0
   Malonyl-acyl-carrierprotein- + 10-methyl-undecanoyl-ACP => CO2 + ACP + 12-methyl-3-oxo-tridecanoyl-ACP  (cytosol)
   Genes: 1423733_._3_._peg_._23 and 1423733_._3_._peg_._28

185. 6-methyl-trans-hept-2-enoyl-ACP:NAD+ oxidoreductase (A-specific), EC 1.3.1.0
   NADH + H+ + 6-methyl-trans-hept-2-enoyl-ACP => NAD + 6-methyl-heptanoyl-ACP  (cytosol)
   Genes: 1423733_._3_._peg_._3679

186. 6-methyl-heptanoyl-ACP:malonyl-[acyl-carrier-protein] C-acyltransferase (decarboxylating), EC 2.3.1.0
   Malonyl-acyl-carrierprotein- + 6-methyl-heptanoyl-ACP => CO2 + ACP + 8-methyl-3-oxo-nonanoyl-ACP  (cytosol)
   Genes: 1423733_._3_._peg_._23 and 1423733_._3_._peg_._28

187. guanylate kinase (GMP:dATP)
   H+ + dATP + GMP <=> GDP + dADP  (cytosol)
   Genes: 1423733_._3_._peg_._2104 or 1423733_._3_._peg_._54 or 1423733_._3_._peg_._55 or 1423733_._3_._peg_._56 or 1423733_._3_._peg_._57

188. rxn03282, EC 1.1.1.1
   NAD + 5beta-Cholestane-3alpha,7alpha,26-triol <=> NADH + H+ + 3alpha,7alpha-Dihydroxy-5beta-cholestan-26-al  (cytosol)
   Genes: 1423733_._3_._peg_._309 or 1423733_._3_._peg_._310 or 1423733_._3_._peg_._3169 or 1423733_._3_._peg_._3209 or 1423733_._3_._peg_._3211 or 1423733_._3_._peg_._3261 or 1423733_._3_._peg_._3262 or 1423733_._3_._peg_._3423 or 1423733_._3_._peg_._4293 or 1423733_._3_._peg_._4294 or 1423733_._3_._peg_._454 or 1423733_._3_._peg_._700 or 1423733_._3_._peg_._895 or 1423733_._3_._peg_._896

189. Isomaltose 6-alpha-D-glucanohydrolase, EC 3.2.1.10
   H2O + Brachiose => 2 D-Glucose  (cytosol)
   Genes: 1423733_._3_._peg_._2845 or 1423733_._3_._peg_._2846

190. RNA transcription
   => RNA transcription  (cytosol)
   Genes: (1423733_._3_._peg_._3314 or 1423733_._3_._peg_._3315 or 1423733_._3_._peg_._3316) and (1423733_._3_._peg_._3317 or 1423733_._3_._peg_._3318) and (1423733_._3_._peg_._386 or 1423733_._3_._peg_._387 or 1423733_._3_._peg_._388) and (1423733_._3_._peg_._551 or 1423733_._3_._peg_._552) and 1423733_._3_._peg_._3276 and 1423733_._3_._peg_._3802 and 1423733_._3_._peg_._519 and 1423733_._3_._peg_._550 and 1423733_._3_._peg_._86

191. 3-Phospho-D-erythronate hydro-lyase, EC 4.2.1.11
   3-Phospho-D-erythronate <=> H2O + Phosphoenol-4-deoxy-3-tetrulosonate  (cytosol)
   Genes: 1423733_._3_._peg_._4765

192. N-Methylhexanamide amidohydrolase, EC 3.5.1.39
   H2O + N-Methylhexanamide <=> Methanamine + Hexanoate  (cytosol)
   Genes: 1423733_._3_._peg_._4279 or 1423733_._3_._peg_._4280

193. alpha-D-Hexose 1-phosphate 1,6-phosphomutase, EC 5.4.2.2
   alpha-D-Hexose 1-phosphate <=> alpha-D-Hexose 6-phosphate  (cytosol)
   Genes: 1423733_._3_._peg_._4260

194. Acetyl-CoA:maltose O-acetyltransferase, EC 2.3.1.79
   Acetyl-CoA + Maltose => CoA + Acetyl-maltose  (cytosol)
   Genes: 1423733_._3_._peg_._1003 or 1423733_._3_._peg_._1173 or 1423733_._3_._peg_._4385

195. aminopeptidase, EC 3.4.13.18
   H2O + Ala-Leu => L-Alanine + L-Leucine  (cytosol)
   Genes: (1423733_._3_._peg_._1031 or 1423733_._3_._peg_._1032 or 1423733_._3_._peg_._611) or 1423733_._3_._peg_._37

196. isotetradecanoyl-lipoteichoic acid synthesis (n=24), linked, unsubstituted, EC 2.7.8.12
   24 CDPglycerol + Diglucosyl-1,2 diisotetradecanoylglycerol <=> 24 CMP + 24 H+ + Isotetradecanoyllipoteichoic acid (n=24), linked, unsubstituted  (cytosol)
   Genes: 1423733_._3_._peg_._4455 or 1423733_._3_._peg_._4456

197. isotetradecanoyl-lipoteichoic acid synthesis (n=24), unlinked, D-alanine substituted
   24 ATP + 24 D-Alanine + Isotetradecanoyllipoteichoic acid (n=24), linked, unsubstituted => 24 PPi + 24 AMP + 48 H+ + Isotetradecanoyllipoteichoic acid (n=24), linked, D-alanine substituted  (cytosol)
   Genes: 1423733_._3_._peg_._3358

198. 3-Hydroxy-L-glutamate 1-carboxy-lyase, EC 4.1.1.16
   H+ + 3-Hydroxy-L-glutamate <=> CO2 + GABOB  (cytosol)
   Genes: 1423733_._3_._peg_._270

199. Secondary_alcohol:NAD+ oxidoreductase, EC 1.1.1.1
   NAD + Secondary alcohol <=> NADH + H+ + Ketone  (cytosol)
   Genes: 1423733_._3_._peg_._309 or 1423733_._3_._peg_._310 or 1423733_._3_._peg_._3169 or 1423733_._3_._peg_._3209 or 1423733_._3_._peg_._3211 or 1423733_._3_._peg_._3261 or 1423733_._3_._peg_._3262 or 1423733_._3_._peg_._3423 or 1423733_._3_._peg_._4293 or 1423733_._3_._peg_._4294 or 1423733_._3_._peg_._454 or 1423733_._3_._peg_._700 or 1423733_._3_._peg_._895 or 1423733_._3_._peg_._896

200. FACOAL170(anteiso), EC 6.2.1.3
   ATP + CoA + fa12 => PPi + AMP + fa12coa  (cytosol)
   Genes: 1423733_._3_._peg_._2283

201. Protein biosynthesis
   => Protein biosynthesis  (cytosol)
   Genes: (1423733_._3_._peg_._1698 or 1423733_._3_._peg_._1699 or 1423733_._3_._peg_._1700 or 1423733_._3_._peg_._1701) and (1423733_._3_._peg_._1702 or 1423733_._3_._peg_._1703) and (1423733_._3_._peg_._1793 or 1423733_._3_._peg_._1794) and (1423733_._3_._peg_._2444 or 1423733_._3_._peg_._2445) and (1423733_._3_._peg_._2502 or 1423733_._3_._peg_._2503) and (1423733_._3_._peg_._2512 or 1423733_._3_._peg_._2513) and (1423733_._3_._peg_._2538 or 1423733_._3_._peg_._2539 or 1423733_._3_._peg_._2540 or 1423733_._3_._peg_._2541) and (1423733_._3_._peg_._2912 or 1423733_._3_._peg_._2913 or 1423733_._3_._peg_._2914 or 1423733_._3_._peg_._2915 or 1423733_._3_._peg_._2916) and (1423733_._3_._peg_._3151 or 1423733_._3_._peg_._3152) and (1423733_._3_._peg_._3242 or 1423733_._3_._peg_._3243 or 1423733_._3_._peg_._3244) and (1423733_._3_._peg_._3271 or 1423733_._3_._peg_._3272) and (1423733_._3_._peg_._3278 or 1423733_._3_._peg_._3279) and (1423733_._3_._peg_._3293 or 1423733_._3_._peg_._3294) and (1423733_._3_._peg_._3301 or 1423733_._3_._peg_._3302) and (1423733_._3_._peg_._3303 or 1423733_._3_._peg_._3304) and (1423733_._3_._peg_._3717 or 1423733_._3_._peg_._3718) and (1423733_._3_._peg_._4446 or 1423733_._3_._peg_._4447) and (1423733_._3_._peg_._538 or 1423733_._3_._peg_._539 or 1423733_._3_._peg_._540) and (1423733_._3_._peg_._63 or 1423733_._3_._peg_._64) and 1423733_._3_._peg_._102 and 1423733_._3_._peg_._128 and 1423733_._3_._peg_._1604 and 1423733_._3_._peg_._1605 and 1423733_._3_._peg_._1696 and 1423733_._3_._peg_._1782 and 1423733_._3_._peg_._1784 and 1423733_._3_._peg_._1795 and 1423733_._3_._peg_._1914 and 1423733_._3_._peg_._2434 and 1423733_._3_._peg_._2473 and 1423733_._3_._peg_._2550 and 1423733_._3_._peg_._3150 and 1423733_._3_._peg_._3246 and 1423733_._3_._peg_._3247 and 1423733_._3_._peg_._3258 and 1423733_._3_._peg_._3274 and 1423733_._3_._peg_._3275 and 1423733_._3_._peg_._3277 and 1423733_._3_._peg_._3280 and 1423733_._3_._peg_._3285 and 1423733_._3_._peg_._3286 and 1423733_._3_._peg_._3287 and 1423733_._3_._peg_._3288 and 1423733_._3_._peg_._3289 and 1423733_._3_._peg_._3290 and 1423733_._3_._peg_._3291 and 1423733_._3_._peg_._3292 and 1423733_._3_._peg_._3295 and 1423733_._3_._peg_._3296 and 1423733_._3_._peg_._3297 and 1423733_._3_._peg_._3298 and 1423733_._3_._peg_._3299 and 1423733_._3_._peg_._3300 and 1423733_._3_._peg_._3305 and 1423733_._3_._peg_._3306 and 1423733_._3_._peg_._3307 and 1423733_._3_._peg_._3309 and 1423733_._3_._peg_._3310 and 1423733_._3_._peg_._3324 and 1423733_._3_._peg_._34 and 1423733_._3_._peg_._36 and 1423733_._3_._peg_._3601 and 1423733_._3_._peg_._3798 and 1423733_._3_._peg_._3887 and 1423733_._3_._peg_._4103 and 1423733_._3_._peg_._4421 and 1423733_._3_._peg_._4445 and 1423733_._3_._peg_._4601 and 1423733_._3_._peg_._4719 and 1423733_._3_._peg_._4720 and 1423733_._3_._peg_._531 and 1423733_._3_._peg_._533 and 1423733_._3_._peg_._76 and 1423733_._3_._peg_._97

202. isohexadecanoyl-Diacylglycerol kinase, EC 2.7.1.107
   ATP + 1,2-Diisohexadecanoyl-sn-glycerol <=> ADP + 1,2-diisohexadecanoyl-sn-glycerol 3-phosphate  (cytosol)
   Genes: 1423733_._3_._peg_._3791

203. isohexadecanoyl-phosphatidate cytidylyltransferase, EC 2.7.7.41
   CTP + 1,2-diisohexadecanoyl-sn-glycerol 3-phosphate <=> PPi + H+ + CDP-1,2-diisohexadecanoylglycerol  (cytosol)
   Genes: 1423733_._3_._peg_._3593 or 1423733_._3_._peg_._3594

204. fatty-acid--CoA ligase (hexadecenoate), peroxisomal
   ATP + CoA + hexadecenoate => PPi + AMP + Hexadecenoyl-CoA  (cytosol)
   Genes: 1423733_._3_._peg_._2283

205. Maltodextrin glucosidase (dextrin)
   5 H2O + Dextrin => 6 D-Glucose  (cytosol)
   Genes: 1423733_._3_._peg_._2845 or 1423733_._3_._peg_._2846

206. UDPglucosamine 4-epimerase, EC 5.1.3.16
   UDP-glucosamine <=> UDP-galactosamine  (cytosol)
   Genes: 1423733_._3_._peg_._1046 or 1423733_._3_._peg_._1047 or 1423733_._3_._peg_._3346 or 1423733_._3_._peg_._4583 or 1423733_._3_._peg_._4584 or 1423733_._3_._peg_._4585

207. Arbutin 6-phosphate glucohydrolase, EC 3.2.1.86
   H2O + Arbutin-6P <=> D-glucose-6-phosphate + Quinol  (cytosol)
   Genes: 1423733_._3_._peg_._2022 or 1423733_._3_._peg_._2023 or 1423733_._3_._peg_._2024

208. trehalose 6-phosphate:phosphate b-D-glucosyltransferase, EC 2.4.1.216
   Phosphate + Trehalose 6-phosphate <=> D-glucose-6-phosphate + beta-D-Glucose 1-phosphate  (cytosol)
   Genes: 1423733_._3_._peg_._4258 or 1423733_._3_._peg_._4259

209. 6-phospho-beta-glucosidase
   H2O + Salicin-6P => D-glucose-6-phosphate + Saligenin  (cytosol)
   Genes: 1423733_._3_._peg_._2022 or 1423733_._3_._peg_._2023 or 1423733_._3_._peg_._2024

210. citrate oxaloacetate-lyase (forming acetate from the pro-S carboxymethyl group of citrate), EC 4.1.3.6
   Citrate <=> Acetate + Oxaloacetate  (cytosol)
   Genes: (1423733_._3_._peg_._3770 or 1423733_._3_._peg_._3771 or 1423733_._3_._peg_._3772 or 1423733_._3_._peg_._720) or (1423733_._3_._peg_._3769 or 1423733_._3_._peg_._721) or (1423733_._3_._peg_._3773 or 1423733_._3_._peg_._719)

211. ATP:erythritol 4-phosphotransferase, EC 2.7.1.27
   ATP + Phycite <=> ADP + D-Erythritol 4-phosphate  (cytosol)
   Genes: 1423733_._3_._peg_._111 or 1423733_._3_._peg_._3523 or 1423733_._3_._peg_._3524

212. 3-Oxooctodecanoyl-ACP:malonyl-[acyl-carrier-protein] C-acyltransferase (decarboxylating), EC 2.3.1.0
   hexadecanoyl-acp + Malonyl-acyl-carrierprotein- => CO2 + ACP + 3-Oxooctodecanoyl-ACP  (cytosol)
   Genes: 1423733_._3_._peg_._23 and 1423733_._3_._peg_._28

213. rxn04132
   H2O + 5-Hydroxyisourate => CO2 + H+ + (R)-Allantoin  (cytosol)

214. L-Lactate dehydrogenase (menaquinone), EC 1.1.2.3
   L-Lactate + Menaquinone 8 => Pyruvate + Menaquinol 8  (cytosol)
   Genes: 1423733_._3_._peg_._2457 or 1423733_._3_._peg_._3135 or 1423733_._3_._peg_._710 or 1423733_._3_._peg_._745 or 1423733_._3_._peg_._746

215. ATP:viomycin O-phosphotransferase, EC 2.7.1.103
   ATP + Viomycin <=> ADP + H+ + O-Phosphoviomycin  (cytosol)
   Genes: 1423733_._3_._peg_._3791

216. anteisopentadecanoyl-Diacylglycerol kinase, EC 2.7.1.107
   ATP + 1,2-Dianteisopentadecanoyl-sn-glycerol <=> ADP + 1,2-dianteisopentadecanoyl-sn-glycerol 3-phosphate  (cytosol)
   Genes: 1423733_._3_._peg_._3791

217. anteisopentadecanoyl-phosphatidate cytidylyltransferase, EC 2.7.7.41
   CTP + 1,2-dianteisopentadecanoyl-sn-glycerol 3-phosphate <=> PPi + H+ + CDP-1,2-dianteisopentadecanoylglycerol  (cytosol)
   Genes: 1423733_._3_._peg_._3593 or 1423733_._3_._peg_._3594

218. anteisopentadecanoyl-lipoteichoic acid synthesis (n=24), linked, unsubstituted, EC 2.7.8.12
   24 CDPglycerol + Diglucosyl-1,2 dianteisopentadecanoylglycerol <=> 24 CMP + 24 H+ + Anteisopentadecanoyllipoteichoic acid (n=24), linked, unsubstituted  (cytosol)
   Genes: 1423733_._3_._peg_._4455 or 1423733_._3_._peg_._4456

219. anteisopentadecanoyl-lipoteichoic acid synthesis (n=24), unlinked, D-alanine substituted
   24 ATP + 24 D-Alanine + Anteisopentadecanoyllipoteichoic acid (n=24), linked, unsubstituted => 24 PPi + 24 AMP + 47 H+ + Anteisopentadecanoyllipoteichoic acid (n=24), linked, D-alanine substituted  (cytosol)
   Genes: 1423733_._3_._peg_._3358

220. ATP:protein-L-histidine N(pi)-phosphotransferase, EC 2.7.13.1
   ATP + Protein histidine <=> ADP + H+ + Protein N-pros-phosphohistidine  (cytosol)
   Genes: 1423733_._3_._peg_._1219 or 1423733_._3_._peg_._1220 or 1423733_._3_._peg_._2044 or 1423733_._3_._peg_._2045 or 1423733_._3_._peg_._2874

221. L-Serine hydro-lyase (adding homocysteine), EC 4.2.1.22
   L-Serine + Selenohomocysteine <=> H2O + Selenocystathionine  (cytosol)
   Genes: 1423733_._3_._peg_._2760

222. FACOAL140(ISO), EC 6.2.1.3
   ATP + CoA + fa1 => PPi + AMP + fa1coa  (cytosol)
   Genes: 1423733_._3_._peg_._2283

223. rxn06750, EC 2.4.99.8
   CMP-N-acetylneuraminate + GM2 <=> CMP + H+ + GD2  (cytosol)
   Genes: 1423733_._3_._peg_._46

224. PPTT, EC 2.5.1.-, 2.5.1.33
   Isopentenyldiphosphate + pendp => PPi + H+ + all-trans-Hexaprenyl diphosphate  (cytosol)
   Genes: 1423733_._3_._peg_._3639

225. trans-hexaprenyltranstransferase, EC 2.5.1.-, 2.5.1.30
   Isopentenyldiphosphate + all-trans-Hexaprenyl diphosphate => PPi + H+ + all-trans-Heptaprenyl diphosphate  (cytosol)
   Genes: 1423733_._3_._peg_._3639

226. rxn12008, EC 2.5.1.-
   Isopentenyldiphosphate + all-trans-Heptaprenyl diphosphate => PPi + H+ + Farnesylfarnesylgeraniol  (cytosol)

227. 4-methyl-trans-pent-2-enoyl-ACP:NAD+ oxidoreductase (A-specific), EC 1.3.1.0
   NADH + H+ + 4-methyl-trans-pent-2-enoyl-ACP => NAD + 4-methyl-pentanoyl-ACP  (cytosol)
   Genes: 1423733_._3_._peg_._3679

228. 4-methyl-pentanoyl-ACP:malonyl-[acyl-carrier-protein] C-acyltransferase (decarboxylating), EC 2.3.1.0
   Malonyl-acyl-carrierprotein- + 4-methyl-pentanoyl-ACP => CO2 + ACP + 6-methyl-3-oxo-heptanoyl-ACP  (cytosol)
   Genes: 1423733_._3_._peg_._23 and 1423733_._3_._peg_._28

229. 12-methyl-trans-tridec-2-enoyl-ACP:NAD+ oxidoreductase (A-specific), EC 1.3.1.0
   NADH + H+ + 12-methyl-trans-tridec-2-enoyl-ACP => NAD + 12-methyl-tridecanoyl-ACP  (cytosol)
   Genes: 1423733_._3_._peg_._3679

230. 12-methyl-tridecanoyl-ACP:malonyl-[acyl-carrier-protein] C-acyltransferase (decarboxylating), EC 2.3.1.0
   Malonyl-acyl-carrierprotein- + 12-methyl-tridecanoyl-ACP => CO2 + ACP + 14-methyl-3-oxo-pentadecanoyl-ACP  (cytosol)
   Genes: 1423733_._3_._peg_._23 and 1423733_._3_._peg_._28

231. [Protein]-L-serine epimerase, EC 5.1.1.16
   Protein serine <=> [Protein]-D-serine  (cytosol)
   Genes: 1423733_._3_._peg_._2902 or 1423733_._3_._peg_._3570

232. ADP:D-ribose-5-phosphate adenylyltransferase, EC 2.7.7.35
   ADP + ribose-5-phosphate <=> Phosphate + ADPribose  (cytosol)
   Genes: 1423733_._3_._peg_._4323

233. FACOAL170(ISO), EC 6.2.1.3
   ATP + CoA + fa11 => PPi + AMP + fa11coa  (cytosol)
   Genes: 1423733_._3_._peg_._2283

234. isopentadecanoyl-lipoteichoic acid synthesis (n=24), linked, unsubstituted, EC 2.7.8.12
   24 CDPglycerol + Diglucosyl-1,2 diisopentadecanoylglycerol <=> 24 CMP + 24 H+ + Isopentadecanoyllipoteichoic acid (n=24), linked, unsubstituted  (cytosol)
   Genes: 1423733_._3_._peg_._4455 or 1423733_._3_._peg_._4456

235. isopentadecanoyl-lipoteichoic acid synthesis (n=24), unlinked, D-alanine substituted
   24 ATP + 24 D-Alanine + Isopentadecanoyllipoteichoic acid (n=24), linked, unsubstituted => 24 PPi + 24 AMP + 48 H+ + Isopentadecanoyllipoteichoic acid (n=24), linked, D-alanine substituted  (cytosol)
   Genes: 1423733_._3_._peg_._3358

236. CMP-N-acetylneuraminate:alpha-N-acetylneuraminyl-2,3-beta-D-galactoside alpha-2,8-N-acetylneuraminyltransferase, EC 2.4.99.8
   CMP-N-acetylneuraminate + alpha-N-Acetylneuraminyl-2,3-beta-D-galactosyl-R <=> CMP + H+ + alpha-N-Acetylneuraminyl-2,8-alpha-N-acetylneuraminyl-2,3-beta-D- galactosyl-R  (cytosol)
   Genes: 1423733_._3_._peg_._46

237. Lysolecithin 2,3-acylmutase, EC 5.4.1.1
   3-Lysolecithin <=> 2-Lysolecithin  (cytosol)
   Genes: 1423733_._3_._peg_._3020 or 1423733_._3_._peg_._3021

238. FACOAL150(ISO), EC 6.2.1.3
   ATP + CoA + fa3 => PPi + AMP + fa3coa  (cytosol)
   Genes: 1423733_._3_._peg_._2283

239. 3-Hydroxy-2-methylpropanoate:NAD+ oxidoreductase, EC 1.1.1.31
   NAD + 3-Hydroxyisobutyrate <=> NADH + H+ + 3-Oxo-2-methylpropanoate  (cytosol)
   Genes: 1423733_._3_._peg_._1633 or 1423733_._3_._peg_._1634 or 1423733_._3_._peg_._2422 or 1423733_._3_._peg_._3684 or 1423733_._3_._peg_._4290 or 1423733_._3_._peg_._4291

240. Dihydrolipoamide:NAD+ oxidoreductase, EC 1.8.1.4
   NAD + Dihydrolipoamide <=> NADH + H+ + Lipoamide  (cytosol)
   Genes: (1423733_._3_._peg_._1964 or 1423733_._3_._peg_._1967) or (1423733_._3_._peg_._2268 or 1423733_._3_._peg_._2269)

241. diacylglycerol kinase (n-C12:0), EC 2.7.1.107
   ATP + 1,2-Diacyl-sn-glycerol didodecanoyl <=> ADP + 1,2-didodecanoyl-sn-glycerol 3-phosphate  (cytosol)
   Genes: 1423733_._3_._peg_._3791

242. CDP-diacylglycerol synthetase (n-C12:0), EC 2.7.7.41
   CTP + 1,2-didodecanoyl-sn-glycerol 3-phosphate <=> PPi + H+ + CDP-1,2-didodecanoylglycerol  (cytosol)
   Genes: 1423733_._3_._peg_._3593 or 1423733_._3_._peg_._3594

243. 6-phospho-beta-D-glucosyl-(1->4)-D-glucose 6-phosphoglucohydrolase, EC 3.2.1.86
   H2O + cellobiose 6-phoshate => D-Glucose + D-glucose-6-phosphate  (cytosol)
   Genes: (1423733_._3_._peg_._2022 or 1423733_._3_._peg_._2023 or 1423733_._3_._peg_._2024) or (1423733_._3_._peg_._2022 or 1423733_._3_._peg_._2023 or 1423733_._3_._peg_._2024)

244. 8-methyl-trans-non-2-enoyl-ACP:NAD+ oxidoreductase (A-specific), EC 1.3.1.0
   NADH + H+ + 8-methyl-trans-non-2-enoyl-ACP => NAD + 8-methyl-nonanoyl-ACP  (cytosol)
   Genes: 1423733_._3_._peg_._3679

245. 8-methyl-nonanoyl-ACP:malonyl-[acyl-carrier-protein] C-acyltransferase (decarboxylating), EC 2.3.1.0
   Malonyl-acyl-carrierprotein- + 8-methyl-nonanoyl-ACP => CO2 + ACP + 10-methyl-3-oxo-undecanoyl-ACP  (cytosol)
   Genes: 1423733_._3_._peg_._23 and 1423733_._3_._peg_._28

246. myristoyl-lipoteichoic acid synthesis (n=24), linked, unsubstituted, EC 2.7.8.12
   24 CDPglycerol + Diglucosyl-1,2 dimyristoylglycerol <=> 24 CMP + 24 H+ + Myristoyllipoteichoic acid (n=24), linked, unsubstituted  (cytosol)
   Genes: 1423733_._3_._peg_._4455 or 1423733_._3_._peg_._4456

247. myristoyl-lipoteichoic acid synthesis (n=24), unlinked, D-alanine substituted
   24 ATP + 24 D-Alanine + Myristoyllipoteichoic acid (n=24), linked, unsubstituted => 24 PPi + 24 AMP + 50 H+ + Myristoyllipoteichoic acid (n=24), linked, D-alanine substituted  (cytosol)
   Genes: 1423733_._3_._peg_._3358

248. Undecaprenyl-diphospho-N-acetylmuramoyl-(N-acetylglucosamine)-, EC 6.3.1.2
   ATP + NH3 + Undecaprenyl-diphospho-N-acetylmuramoyl--N-acetylglucosamine-L-ala-D-glu-meso-2-6-diaminopimeloyl-D-ala-D-ala => ADP + Phosphate + H+ + Undecaprenyl-diphospho-N-acetylmuramoyl-(N-acetylglucosamine)-L-alanyl-D-glutaminyl-meso-2,6-diaminopimeloyl-D-alanyl-D-alanine  (cytosol)
   Genes: 1423733_._3_._peg_._5 or 1423733_._3_._peg_._6

249. CDP-glycerol:poly(glycerophosphate) glycerophosphotransferase, EC 2.7.8.12
   45 CDPglycerol + N-Acetyl-beta-D-mannosaminyl-1,4-N-acetyl-D- glucosaminyldiphosphoundecaprenol <=> 45 CMP + 45 H+ + Prenol-45n teichoic acid  (cytosol)
   Genes: (1423733_._3_._peg_._4455 or 1423733_._3_._peg_._4456) and 1423733_._3_._peg_._4453

250. D-alanine-poly(phosphoribitol) ligase, EC 6.1.1.13
   45 ATP + 45 D-Alanine + Prenol-45n teichoic acid => 45 PPi + 45 AMP + 90 H+ + Prenol-45n teichoic acid-alanine substituted  (cytosol)
   Genes: (1423733_._3_._peg_._3361 or 1423733_._3_._peg_._3362) and 1423733_._3_._peg_._3358 and 1423733_._3_._peg_._3360

251. Poly(glycerol-phosphate) alpha-glucosyltransferase, EC 2.4.1.52
   45 UDP-glucose + Prenol-45n teichoic acid => 45 UDP + Prenol-45n teichoic acid-glucose substituted  (cytosol)

252. adenylate kinase (Inorganic triphosphate)
   AMP + Triphosphate <=> ADP + PPi  (cytosol)
   Genes: 1423733_._3_._peg_._3282 or 1423733_._3_._peg_._3283

253. rxn04133
   H2O + 5-Hydroxyisourate => CO2 + H+ + Allantoin  (cytosol)

254. Nomega,Nomega'-dimethyl-L-arginine dimethylamidohydrolase, EC 3.5.3.18
   H2O + NG,NG-Dimethyl-L-arginine => Citrulline + (CH3)2NH  (cytosol)
   Genes: 1423733_._3_._peg_._4652

255. palmitoyl-lipoteichoic acid synthesis (n=24), linked, unsubstituted, EC 2.7.8.12
   24 CDPglycerol + Diglucosyl-1,2 dipalmitoylglycerol <=> 24 CMP + 24 H+ + Palmitoyllipoteichoic acid (n=24), linked, unsubstituted  (cytosol)
   Genes: 1423733_._3_._peg_._4455 or 1423733_._3_._peg_._4456

256. palmitoyl-lipoteichoic acid synthesis (n=24), unlinked, D-alanine substituted
   24 ATP + 24 D-Alanine + Palmitoyllipoteichoic acid (n=24), linked, unsubstituted => 24 PPi + 24 AMP + 48 H+ + Palmitoyllipoteichoic acid (n=24), linked, D-alanine substituted  (cytosol)
   Genes: 1423733_._3_._peg_._3358

257. Acetamide amidohydrolase, EC 3.5.1.4
   H2O + Acetamide => NH3 + Acetate  (cytosol)
   Genes: 1423733_._3_._peg_._2048

258. hydrogen peroxide reductase (thioredoxin), EC 1.11.1.-
   H2O2 + trdrd => 2 H2O + trdox  (cytosol)
   Genes: Thioredoxin or Thioredoxin

259. trans-Octodec-2-enoyl-ACP:NAD+ oxidoreductase (A-specific), EC 1.3.1.0
   NADH + H+ + trans-Octodec-2-enoyl-ACP => NAD + Octodecanoyl-ACP  (cytosol)
   Genes: 1423733_._3_._peg_._3679

260. isotetradecanoyl-Diacylglycerol kinase, EC 2.7.1.107
   ATP + 1,2-Diisotetradecanoyl-sn-glycerol <=> ADP + 1,2-diisotetradecanoyl-sn-glycerol 3-phosphate  (cytosol)
   Genes: 1423733_._3_._peg_._3791

261. isotetradecanoyl-phosphatidate cytidylyltransferase, EC 2.7.7.41
   CTP + 1,2-diisotetradecanoyl-sn-glycerol 3-phosphate <=> PPi + H+ + CDP-1,2-diisotetradecanoylglycerol  (cytosol)
   Genes: 1423733_._3_._peg_._3593 or 1423733_._3_._peg_._3594

262. S-Alkyl-L-cysteine S-oxide alkyl-sulfenate-lyase, EC 4.4.1.4
   S-Alkyl-L-cysteine S-oxide <=> Dehydroalanine + Alkyl sulfenate  (cytosol)
   Genes: 1423733_._3_._peg_._858

263. fatty-acid--CoA ligase (octadecenoate)
   ATP + CoA + octadecenoate => PPi + AMP + Octadecenoyl-CoA  (cytosol)
   Genes: 1423733_._3_._peg_._2283

264. diacylglycerol kinase (n-C14:0), EC 2.7.1.107
   ATP + 1,2-Diacyl-sn-glycerol ditetradecanoyl <=> ADP + 1,2-ditetradecanoyl-sn-glycerol 3-phosphate  (cytosol)
   Genes: 1423733_._3_._peg_._3791

265. CDP-diacylglycerol synthetase (n-C14:0), EC 2.7.7.41
   CTP + 1,2-ditetradecanoyl-sn-glycerol 3-phosphate <=> PPi + H+ + CDP-1,2-ditetradecanoylglycerol  (cytosol)
   Genes: 1423733_._3_._peg_._3593 or 1423733_._3_._peg_._3594

266. 2-dehydropantoate formaldehyde-lyase (3-methyl-2-oxobutanoate-forming), EC 2.1.2.11, 4.1.2.12
   2-Dehydropantoate <=> Formaldehyde + 3-Methyl-2-oxobutanoate  (cytosol)
   Genes: 1423733_._3_._peg_._3902 or 1423733_._3_._peg_._3903

267. formaldehyde:NAD+ oxidoreductase (mycothiol-formylating), EC 1.2.1.-, 1.2.1.66
   NAD + Formaldehyde + Mycothiol <=> NADH + H+ + S-Formylmycothiol  (cytosol)
   Genes: 1423733_._3_._peg_._961

268. diacylglycerol kinase (n-C16:1), EC 2.7.1.107
   ATP + 1,2-Diacyl-sn-glycerol dihexadec-9-enoyl <=> ADP + 1,2-dihexadec-9-enoyl-sn-glycerol 3-phosphate  (cytosol)
   Genes: 1423733_._3_._peg_._3791

269. CDP-diacylglycerol synthetase (n-C16:1), EC 2.7.7.41
   CTP + 1,2-dihexadec-9-enoyl-sn-glycerol 3-phosphate <=> PPi + H+ + CDP-1,2-dihexadec-9-enoylglycerol  (cytosol)
   Genes: 1423733_._3_._peg_._3593 or 1423733_._3_._peg_._3594

270. stearoyl-UDP-glucosyltransferase (monoglucosyl)
   UDP-glucose + 1,2-Diacyl-sn-glycerol dioctadecanoyl => UDP + Monoglucosyl-1,2 distearoylglycerol  (cytosol)

271. stearoyl-UDP-glucosyltransferase (diglucosyl)
   UDP-glucose + Monoglucosyl-1,2 distearoylglycerol => UDP + Diglucosyl-1,2 distearoylglycerol  (cytosol)

272. stearoyl-lipoteichoic acid synthesis (n=24), linked, unsubstituted, EC 2.7.8.12
   24 CDPglycerol + Diglucosyl-1,2 distearoylglycerol <=> 24 CMP + 24 H+ + Stearoyllipoteichoic acid (n=24), linked, unsubstituted  (cytosol)
   Genes: 1423733_._3_._peg_._4455 or 1423733_._3_._peg_._4456

273. stearoyl-lipoteichoic acid synthesis (n=24), unlinked, D-alanine substituted
   24 ATP + 24 D-Alanine + Stearoyllipoteichoic acid (n=24), linked, unsubstituted => 24 PPi + 24 AMP + 48 H+ + Stearoyllipoteichoic acid (n=24), linked, D-alanine substituted  (cytosol)
   Genes: 1423733_._3_._peg_._3358

274. stearoyl-lipoteichoic acid synthesis (n=24), linked, glucose substituted, EC 2.4.1.52
   24 UDP-glucose + Stearoyllipoteichoic acid (n=24), linked, unsubstituted => 24 UDP + Stearoyllipoteichoic acid (n=24), linked, glucose substituted  (cytosol)

275. stearoyl-lipoteichoic acid synthesis (n=24), linked, N-acetylglucosamine substituted, EC 2.7.8.-
   24 UDP-N-acetylglucosamine + Stearoyllipoteichoic acid (n=24), linked, unsubstituted => 24 UDP + Stearoyllipoteichoic acid (n=24), linked, N-acetyl-D-glucosamine  (cytosol)

276. isoheptadecanoyl-UDP-glucosyltransferase (monoglucosyl)
   UDP-glucose + 1,2-Diisoheptadecanoyl-sn-glycerol => UDP + Monoglucosyl-1,2 diisoheptadecanoylglycerol  (cytosol)

277. isoheptadecanoyl-UDP-glucosyltransferase (diglucosyl)
   UDP-glucose + Monoglucosyl-1,2 diisoheptadecanoylglycerol => UDP + Diglucosyl-1,2 diisoheptadecanoylglycerol  (cytosol)

278. isoheptadecanoyl-lipoteichoic acid synthesis (n=24), linked, unsubstituted, EC 2.7.8.12
   24 CDPglycerol + Diglucosyl-1,2 diisoheptadecanoylglycerol <=> 24 CMP + 24 H+ + Isoheptadecanoyllipoteichoic acid (n=24), linked, unsubstituted  (cytosol)
   Genes: 1423733_._3_._peg_._4455 or 1423733_._3_._peg_._4456

279. isoheptadecanoyl-lipoteichoic acid synthesis (n=24), unlinked, D-alanine substituted
   24 ATP + 24 D-Alanine + Isoheptadecanoyllipoteichoic acid (n=24), linked, unsubstituted => 24 PPi + 24 AMP + 48 H+ + Isoheptadecanoyllipoteichoic acid (n=24), linked, D-alanine substituted  (cytosol)
   Genes: 1423733_._3_._peg_._3358

280. isoheptadecanoyl-lipoteichoic acid synthesis (n=24), linked, glucose substituted, EC 2.4.1.52
   24 UDP-glucose + Isoheptadecanoyllipoteichoic acid (n=24), linked, unsubstituted => 24 UDP + Isoheptadecanoyllipoteichoic acid (n=24), linked, glucose substituted  (cytosol)

281. isoheptadecanoyl-lipoteichoic acid synthesis (n=24), linked, N-acetylglucosamine substituted, EC 2.7.8.-
   24 UDP-N-acetylglucosamine + Isoheptadecanoyllipoteichoic acid (n=24), linked, unsubstituted => 24 UDP + Isoheptadecanoyllipoteichoic acid (n=24), linked, N-acetyl-D-glucosamine  (cytosol)

282. Lysophospholipase L1 (2-acylglycerophosphoglycerol, n-C18:0) (periplasm), EC 3.1.1.5
   H+ + ocdca + Glycerophosphoglycerol => H2O + 1-Acyl-sn-glycero-3-phosphoglycerol octadecanoyl  (cytosol)

283. Phospholipase A2 (phosphatidylglycerol, n-C18:0) (periplasm), EC 3.1.1.4
   H+ + ocdca + 1-Acyl-sn-glycero-3-phosphoglycerol octadecanoyl => H2O + Phosphatidylglycerol dioctadecanoyl  (cytosol)

284. stearoyl-cardiolipin synthase
   2 Phosphatidylglycerol dioctadecanoyl => Glycerol + Stearoylcardiolipin (B. subtilis)  (cytosol)

285. 2-octaprenyl-6-methoxyphenol hydroxylase
   O2 + 2-Octaprenyl-6-methoxyphenol => H2O + 2-Octaprenyl-6-methoxy-1,4-benzoquinone  (cytosol)

286. Lysophospholipase L2 (2-acylglycerophosphoethanolamine, n-C18:0), EC 3.1.1.5
   H+ + Glycerophosphoethanolamine + ocdca => H2O + 2-Acyl-sn-glycero-3-phosphoethanolamine (n-C18:0)  (cytosol)

287. Phospholipase A1 (phosphatidylethanolamine, n-C18:0) (periplasm), EC 3.1.1.32
   H+ + ocdca + 2-Acyl-sn-glycero-3-phosphoethanolamine (n-C18:0) => H2O + phosphatidylethanolamine dioctadecanoyl  (cytosol)

288. TECA4S
   H2O + 30 UDP-glucose + 30 UDP-N-acetyl-D-galactosamine => 30 UDP + 30 H+ + 30 UMP + tcam  (cytosol)

289. 2-octaprenylphenol hydroxylase
   O2 + 2 2-Octaprenylphenol => 2 2-Octaprenyl-6-hydroxyphenol  (cytosol)

290. anteisoheptadecanoyl-UDP-glucosyltransferase (monoglucosyl)
   UDP-glucose + 1,2-Dianteisoheptadecanoyl-sn-glycerol => UDP + Monoglucosyl-1,2 dianteisoheptadecanoylglycerol  (cytosol)

291. anteisoheptadecanoyl-UDP-glucosyltransferase (diglucosyl)
   UDP-glucose + Monoglucosyl-1,2 dianteisoheptadecanoylglycerol => UDP + Diglucosyl-1,2 dianteisoheptadecanoylglycerol  (cytosol)

292. anteisoheptadecanoyl-lipoteichoic acid synthesis (n=24), linked, unsubstituted, EC 2.7.8.12
   24 CDPglycerol + Diglucosyl-1,2 dianteisoheptadecanoylglycerol <=> 24 CMP + 24 H+ + Anteisoheptadecanoyllipoteichoic acid (n=24), linked, unsubstituted  (cytosol)
   Genes: 1423733_._3_._peg_._4455 or 1423733_._3_._peg_._4456

293. anteisoheptadecanoyl-lipoteichoic acid synthesis (n=24), unlinked, D-alanine substituted
   24 ATP + 24 D-Alanine + Anteisoheptadecanoyllipoteichoic acid (n=24), linked, unsubstituted => 24 PPi + 24 AMP + 48 H+ + Anteisoheptadecanoyllipoteichoic acid (n=24), linked, D-alanine substituted  (cytosol)
   Genes: 1423733_._3_._peg_._3358

294. anteisoheptadecanoyl-lipoteichoic acid synthesis (n=24), linked, glucose substituted, EC 2.4.1.52
   24 UDP-glucose + Anteisoheptadecanoyllipoteichoic acid (n=24), linked, unsubstituted => 24 UDP + Anteisoheptadecanoyllipoteichoic acid (n=24), linked, glucose substituted  (cytosol)

295. anteisoheptadecanoyl-lipoteichoic acid synthesis (n=24), linked, N-acetylglucosamine substituted, EC 2.7.8.-
   24 UDP-N-acetylglucosamine + Anteisoheptadecanoyllipoteichoic acid (n=24), linked, unsubstituted => 24 UDP + Anteisoheptadecanoyllipoteichoic acid (n=24), linked, N-acetyl-D-glucosamine  (cytosol)

296. Adenosine 3',5'-bisphosphate 3'-phosphohydrolase, EC 3.1.3.7
   H2O + Adenosine 3-5-bisphosphate => Phosphate + AMP  (cytosol)

297. L-Serine hydro-lyase (adding homocysteine), EC 4.2.1.22
   L-Serine + Homocysteine <=> H2O + Cystathionine  (cytosol)
   Genes: 1423733_._3_._peg_._2760 or 1423733_._3_._peg_._2760

298. Cystathionine L-homocysteine-lyase (deaminating), EC 4.4.1.8
   H2O + Cystathionine => NH3 + Pyruvate + Homocysteine  (cytosol)
   Genes: 1423733_._3_._peg_._858

299. Methyltransferase, EC 2.1.1.-
   S-Adenosyl-L-methionine + Tetrahydropteroyltri-L-glutamate => S-Adenosyl-homocysteine + H+ + 5-Methyltetrahydropteroyltri-L-glutamate  (cytosol)
   Genes: 1423733_._3_._peg_._1342 or 1423733_._3_._peg_._1343 or 1423733_._3_._peg_._1344 or 1423733_._3_._peg_._4738

300. S-Adenosyl-L-methionine:unsaturated-phospholipid methyltransferase (methenylating), EC 2.1.1.16
   S-Adenosyl-L-methionine + Phospholipid olefinic fatty acid <=> S-Adenosyl-homocysteine + H+ + Phospholipid methylene fatty acid  (cytosol)
   Genes: 1423733_._3_._peg_._1030

301. S-adenosylmethione:2-demthylmenaquinone methyltransferase (menaquinone 7)
   S-Adenosyl-homocysteine + H+ + Menaquinone 7 => S-Adenosyl-L-methionine + 2dmmq7  (cytosol)

302. 1,4-dihydroxy-2-naphthoate octaprenyltransferase
   NADH + CO2 + PPi + H+ + 2dmmq7 => NAD + 1-4-Dihydroxy-2-naphthoate + all-trans-Heptaprenyl diphosphate  (cytosol)

303. biotin-carboxyl-carrier-protein:carbon-dioxide ligase (ADP-forming), EC 6.3.4.14
   ATP + H2CO3 + Holo-[carboxylase] <=> ADP + Phosphate + H+ + Carboxybiotin-carboxyl-carrier protein  (cytosol)
   Genes: (1423733_._3_._peg_._31 or 1423733_._3_._peg_._4488) and 1423733_._3_._peg_._29 and 1423733_._3_._peg_._4168

304. Acetyl-CoA:carbon-dioxide ligase (ADP-forming), EC 6.4.1.2
   Acetyl-CoA + Carboxybiotin-carboxyl-carrier protein => Malonyl-CoA + Holo-[carboxylase]  (cytosol)
   Genes: 1423733_._3_._peg_._32 and 1423733_._3_._peg_._33